One subsystem of Phycisphaera-mikurensis (paromita98/RECONSTRUCTION-OF-GENOME-SCALE-METABOLIC-MODEL), a genome-scale metabolic model of Phycisphaera mikurensis: 4 reactions and 3 genes.

1. ATP phosphohydrolase (protein-secreting), EC 7.1.2.2, 3.6.3.14
   H2O + ATP -> H+ + ADP + Phosphate  (cytosol)
   Genes: NC_017080_1_216319_217866 or NC_017080_1_2299585_2300325

2. UDP-N-acetyl-D-glucosamine 2-epimerase, EC 5.1.3.14
   H2O + UDP-N-acetylglucosamine -> UDP + N-Acetyl-D-mannosamine  (cytosol)
   Genes: NC_017080_1_2213298_2214422

3. UDP-N-acetyl-D-glucosamine 2-epimerase, EC 5.1.3.14
   UDP-N-acetylglucosamine <-> UDP-N-acetyl-D-mannosamine  (cytosol)
   Genes: NC_017080_1_2213298_2214422

4. N-acetyl-D-mannosamine N-acetylmannosaminohydrolase, EC 5.1.3.14
   H2O + UDP-N-acetyl-D-mannosamine -> UDP + N-Acetyl-D-mannosamine  (cytosol)
   Genes: NC_017080_1_2213298_2214422

Genes: NC_017080_1_216319_217866, NC_017080_1_2299585_2300325, NC_017080_1_2213298_2214422

Subsystem: poly(ribitol phosphate) wall teichoic acid biosynthesis I (B. subtilis)